One subsystem of Bacteria_sp_5 (MetabioinfomicsLab/Sanguineti_2025_code), a genome-scale metabolic model of an organism or community that the file does not name: 10 reactions and 3 genes.

reaction | equation | compartment | EC | gene rule | PMID
D-glucose aldose-ketose-isomerase | D-Glucose <-> D-Fructose | cytosol | 5.3.1.5 | mca_mca_bin_89263_contig_154541_2144_837 | -
D-glucose aldose-ketose-isomerase | beta-D-Glucose <-> D-Fructose | cytosol | 5.3.1.5 | mca_mca_bin_89263_contig_154541_2144_837 | -
alpha-D-Glucose aldose-ketose-isomerase | ALPHA-D-GLUCOSE <-> D-Fructose | cytosol | 5.3.1.5 | mca_mca_bin_89263_contig_154541_2144_837 | -
D-glucosamine-6-phosphate aminohydrolase (ketol isomerizing) | H2O + D-Glucosamine phosphate -> NH3 + D-fructose-6-phosphate | cytosol | 3.5.99.6, 5.3.1.10 | mca_mca_bin_89263_contig_160376_217_966 | -
D-mannose-6-phosphate aldose-ketose-isomerase | D-mannose-6-phosphate <-> D-fructose-6-phosphate | cytosol | 5.3.1.8 | mca_mca_bin_89263_contig_149586_501_1664 | -
D-xylose aldose-ketose-isomerase | Xylose <-> D-Lyxulose | cytosol | 5.3.1.5 | mca_mca_bin_89263_contig_154541_2144_837 | -
D-xylose aldose-ketose-isomerase | alpha-D-Xylose <-> D-Lyxulose | cytosol | 5.3.1.5 | mca_mca_bin_89263_contig_154541_2144_837 | -
D-xylose aldose-ketose-isomerase | beta-D-Xylose <-> D-Lyxulose | cytosol | 5.3.1.5 | mca_mca_bin_89263_contig_154541_2144_837 | -
D-glucosamine-6-phosphate aminohydrolase (ketol isomerizing) | H2O + D-Glucosamine phosphate -> NH3 + 6-O-phosphonato-beta-D-fructofuranose | cytosol | 3.5.99.6, 5.3.1.10 | mca_mca_bin_89263_contig_160376_217_966 | -
D-mannose-6-phosphate aldose-ketose-isomerase | D-mannose-6-phosphate <-> 6-O-phosphonato-beta-D-fructofuranose | cytosol | 5.3.1.8 | mca_mca_bin_89263_contig_149586_501_1664 | -

Genes: mca_mca_bin_89263_contig_154541_2144_837, mca_mca_bin_89263_contig_160376_217_966, mca_mca_bin_89263_contig_149586_501_1664

Subsystem: seed.pwy60